# Folate biosynthesis - Arthrobacter sp. ERGS1:01
KEGG pathway are00790
Organism: Arthrobacter sp. ERGS1:01 (Prokaryotes > Bacteria > Actinomycetota > Arthrobacter)
Projected from a reference pathway through KEGG orthologs, so not all of it need apply to this organism.
Class: Metabolism > Metabolism of cofactors and vitamins

## Tetrahydrofolate biosynthesis, GTP => THF (module M00126, complete in this genome)
(1) GTP => Formamidopyrimidine nucleoside triphosphate. GTP + H2O <=> Formamidopyrimidine nucleoside triphosphate (R00428, EC 3.5.4.16). Catalysed by GTP cyclohydrolase IA: AL755_16530, AL755_00745.
(2) Formamidopyrimidine nucleoside triphosphate => 2,5-Diaminopyrimidine nucleoside triphosphate. Formamidopyrimidine nucleoside triphosphate + H2O <=> 2,5-Diaminopyrimidine nucleoside triphosphate + Formate (R05046, EC 3.5.4.16). Catalysed by GTP cyclohydrolase IA: AL755_16530, AL755_00745.
(3) 2,5-Diaminopyrimidine nucleoside triphosphate <=> 2,5-Diamino-6-(5'-triphosphoryl-3',4'-trihydroxy-2'-oxopentyl)-amino-4-oxopyrimidine (R05048, EC 3.5.4.16). Catalysed by GTP cyclohydrolase IA: AL755_16530, AL755_00745.
(4) 2,5-Diamino-6-(5'-triphosphoryl-3',4'-trihydroxy-2'-oxopentyl)-amino-4-oxopyrimidine => 7,8-Dihydroneopterin 3'-triphosphate. 7,8-Dihydroneopterin 3'-triphosphate + H2O <=> 2,5-Diamino-6-(5'-triphosphoryl-3',4'-trihydroxy-2'-oxopentyl)-amino-4-oxopyrimidine (R04639, EC 3.5.4.16). Catalysed by GTP cyclohydrolase IA: AL755_16530, AL755_00745.
(5) 7,8-Dihydroneopterin 3'-triphosphate => Dihydroneopterin phosphate. Reaction R04638. No gene is listed for this step.
(6) Dihydroneopterin phosphate => 7,8-Dihydroneopterin. Reaction R04621. No gene is listed for this step.
  Alternative to steps 5-6: 7,8-Dihydroneopterin 3'-triphosphate => 7,8-Dihydroneopterin. 7,8-Dihydroneopterin 3'-triphosphate + 3 H2O <=> 7,8-Dihydroneopterin + 3 Orthophosphate (R04620, EC 3.1.3.1). Catalysed by alkaline phosphatase: AL755_01405.
(7) 7,8-Dihydroneopterin => 6-(Hydroxymethyl)-7,8-dihydropterin. 7,8-Dihydroneopterin <=> Glycolaldehyde + 6-(Hydroxymethyl)-7,8-dihydropterin (R03504, EC 4.1.2.25). Catalysed by 7,8-dihydroneopterin aldolase/epimerase/oxygenase: AL755_00755.
(8) 6-(Hydroxymethyl)-7,8-dihydropterin => 6-Hydroxymethyl-7,8-dihydropterin diphosphate. ATP + 6-(Hydroxymethyl)-7,8-dihydropterin <=> AMP + 6-Hydroxymethyl-7,8-dihydropterin diphosphate (R03503, EC 2.7.6.3). Catalysed by 2-amino-4-hydroxy-6-hydroxymethyldihydropteridine diphosphokinase: AL755_00760.
(9) From the product of step 7: 6-(Hydroxymethyl)-7,8-dihydropterin => Dihydropteroate. 6-(Hydroxymethyl)-7,8-dihydropterin + 4-Aminobenzoate <=> Dihydropteroate + H2O (R03066, EC 2.5.1.15). Catalysed by dihydropteroate synthase: AL755_16540.
(10) From the product of step 8: 6-Hydroxymethyl-7,8-dihydropterin diphosphate => Dihydropteroate. 6-Hydroxymethyl-7,8-dihydropterin diphosphate + 4-Aminobenzoate <=> Diphosphate + Dihydropteroate (R03067, EC 2.5.1.15). Catalysed by dihydropteroate synthase: AL755_16540.
(11) Dihydropteroate => Dihydrofolate. ATP + Dihydropteroate + L-Glutamate <=> ADP + Orthophosphate + Dihydrofolate (R02237, EC 6.3.2.12, 6.3.2.17). Catalysed by dihydrofolate synthase / folylpolyglutamate synthase: AL755_12910.
(12) Dihydrofolate <=> Tetrahydrofolate. Tetrahydrofolate + NAD+ <=> Dihydrofolate + NADH + H+ (R00936, EC 1.5.1.3). Catalysed by dihydrofolate reductase: AL755_18965. Alternatively: Tetrahydrofolate + NADP+ <=> Dihydrofolate + NADPH + H+ (R00939, EC 1.5.1.3). Catalysed by dihydrofolate reductase: AL755_18965.

## Molybdenum cofactor biosynthesis, GTP => molybdenum cofactor (module M00880, partly present)
(1) GTP => (8S)-3',8-Cyclo-7,8-dihydroguanosine 5'-triphosphate. GTP + S-Adenosyl-L-methionine + Reduced acceptor <=> (8S)-3',8-Cyclo-7,8-dihydroguanosine 5'-triphosphate + 5'-Deoxyadenosine + L-Methionine + Acceptor (R09394, EC 4.1.99.22). Catalysed by GTP 3',8-cyclase: AL755_07340.
(2) (8S)-3',8-Cyclo-7,8-dihydroguanosine 5'-triphosphate => Precursor Z. (8S)-3',8-Cyclo-7,8-dihydroguanosine 5'-triphosphate + H2O <=> Precursor Z + Diphosphate (R11372, EC 4.6.1.17). Catalysed by cyclic pyranopterin monophosphate synthase: AL755_07355.
(3) Precursor Z => Molybdopterin. Precursor Z + 2 Thiocarboxy-[sulfur-carrier protein] <=> Molybdopterin + 2 Sulfur-carrier protein (R09395, EC 2.8.1.12). Catalysed by molybdopterin synthase catalytic subunit: AL755_07365.
(4) Molybdopterin => Adenylated molybdopterin. Reaction R09726. No gene is listed for this step.
(5) Adenylated molybdopterin => Molybdoenzyme molybdenum cofactor. Adenylated molybdopterin + Molybdate <=> Molybdoenzyme molybdenum cofactor + AMP + H2O (R09735, EC 2.10.1.1). Catalysed by molybdopterin molybdotransferase: AL755_07350.

## Further reactions
  GTP => 2,5-Diamino-6-(5-phospho-D-ribosylamino)pyrimidin-4(3H)-one. GTP + 4 H2O <=> Formate + 2,5-Diamino-6-(5-phospho-D-ribosylamino)pyrimidin-4(3H)-one + 2 Orthophosphate (R00425, EC 3.5.4.25). Catalysed by 3,4-dihydroxy 2-butanone 4-phosphate synthase / GTP cyclohydrolase II: AL755_09100.
  7,8-Dihydroneopterin => 7,8-Dihydroxanthopterin. 7,8-Dihydroneopterin + Oxygen <=> 7,8-Dihydroxanthopterin + Formate + Glycolaldehyde (R11037, EC 1.13.11.81). Catalysed by 7,8-dihydroneopterin aldolase/epimerase/oxygenase: AL755_00755.
  7,8-Dihydroneopterin <=> 7,8-Dihydromonapterin (R11073, EC 5.1.99.8). Catalysed by 7,8-dihydroneopterin aldolase/epimerase/oxygenase: AL755_00755.
  Dihydrofolate <=> Folate. Dihydrofolate + NAD+ <=> Folate + NADH + H+ (R02235, EC 1.5.1.3). Catalysed by dihydrofolate reductase: AL755_18965.
  Folate => Tetrahydrofolate. Tetrahydrofolate + 2 NAD+ <=> Folate + 2 NADH + 2 H+ (R00937, EC 1.5.1.3). Catalysed by dihydrofolate reductase: AL755_18965.
  Tetrahydrofolate <=> THF-L-glutamate. ATP + Tetrahydrofolate + L-Glutamate <=> ADP + Orthophosphate + THF-L-glutamate (R00942, EC 6.3.2.17). Catalysed by dihydrofolate synthase / folylpolyglutamate synthase: AL755_12910.
  Folate => Tetrahydrofolate. Tetrahydrofolate + 2 NADP+ <=> Folate + 2 NADPH + 2 H+ (R00940, EC 1.5.1.3). Catalysed by dihydrofolate reductase: AL755_18965.
  Dihydrofolate <=> Folate. Dihydrofolate + NADP+ <=> Folate + NADPH + H+ (R02236, EC 1.5.1.3). Catalysed by dihydrofolate reductase: AL755_18965.
  4a-Hydroxytetrahydrobiopterin => Dihydrobiopterin. 4a-Hydroxytetrahydrobiopterin <=> Dihydrobiopterin + H2O (R04734, EC 4.2.1.96). Catalysed by 4a-hydroxytetrahydrobiopterin dehydratase: AL755_16920.
  7,8-Dihydrobiopterin => Tetrahydrobiopterin. Tetrahydrobiopterin + NADP+ <=> 7,8-Dihydrobiopterin + NADPH + H+ (R11765, EC 1.5.1.3). Catalysed by dihydrofolate reductase: AL755_18965.
  Chorismate => 4-Amino-4-deoxychorismate. Chorismate + L-Glutamine <=> 4-Amino-4-deoxychorismate + L-Glutamate (R01716, EC 2.6.1.85). Catalysed by para-aminobenzoate synthetase component II: AL755_22005; para-aminobenzoate synthetase: AL755_20565.
  4-Amino-4-deoxychorismate => 4-Aminobenzoate. 4-Amino-4-deoxychorismate <=> 4-Aminobenzoate + Pyruvate (R05553, EC 4.1.3.38). Catalysed by 4-amino-4-deoxychorismate lyase: AL755_20580.
  THF-polyglutamate <=> THF-polyglutamate. ATP + THF-polyglutamate(n) + L-Glutamate <=> ADP + Orthophosphate + THF-polyglutamate(n+1) (R04241, EC 6.3.2.17). Catalysed by dihydrofolate synthase / folylpolyglutamate synthase: AL755_12910.

## Modules complete in this genome
  Tetrahydrofolate biosynthesis, GTP => THF (M00126)
